One subsystem of AGORA2 Salmonella enterica subsp enterica serovar Typhi str BL196, a genome-scale metabolic model of Salmonella enterica subsp enterica serovar Typhi str BL196, version 2.01: 5 reactions and 4 genes.

1. UDP-apiose:apigenin 7-O-beta-D-glucoside 2-O-beta-D-apiofuranosyltransferase
   Apigenin 7-O-beta-D-glucoside + UDP-apiose <=> Apigenin 7-O-[beta-D-apiosyl-(1->2)-beta-D-glucoside] + proton + UDP  (cytosol)
   Genes: STBL196_RS0114495

2. ATP:L-arabinose 1-phosphotransferase
   L-arabinose + ATP <=> ADP + beta-L-Arabinose 1-phosphate  (cytosol)
   Genes: WP_000143961.1 or STBL196_RS0110455

3. a-galactosidase (melibiose), EC 3.2.1.22
   Water + Melibiose => D-Galactose + D-glucose  (cytosol)
   Genes: STBL196_RS0123220

4. a-galactosidase (stachyose), EC 3.2.1.22
   Water + Stachyose <=> D-Galactose + Raffinose  (cytosol)
   Genes: STBL196_RS0123220

5. Raffinose galactohydrolase, EC 3.2.1.22
   Water + Raffinose => D-Galactose + Sucrose  (cytosol)
   Genes: STBL196_RS0123220

Genes: STBL196_RS0114495, WP_000143961.1, STBL196_RS0110455, STBL196_RS0123220

Subsystem: Plant polysaccharide degradation